Pichia pastoris genome-scale metabolic model (pkocabas80/iPichia2): Thiamine Metabolism
Organism: Komagataella pastoris
18 reactions and 6 genes.

- h+ + 5-amino-1-(5-phospho-d-ribosyl)imidazole -> phosphate + 4-amino-5-hydroxymethyl-2-methylpyrimidine + glycolaldehyde in the cytosol. 4-amino-5-hydroxymethyl-2-methylpyrimidine synthetase, no gene assigned.
- ATP + 4-amino-5-hydroxymethyl-2-methylpyrimidine -> h+ + ADP + 4-amino-2-methyl-5-phosphomethylpyrimidine in the cytosol. hydroxymethylpyrimidine kinase (ATP) (EC 2.7.1.49), encoded by PAS_chr3_0842 or PAS_chr1-4_0141.
- ATP + 4-amino-2-methyl-5-phosphomethylpyrimidine -> ADP + 2-methyl-4-amino-5-hydroxymethylpyrimidine diphosphate in the cytosol. phosphomethylpyrimidine kinase (EC 2.7.4.7), encoded by PAS_chr1-4_0141 or PAS_chr3_0842.
- h+ + 4-methyl-5-(2-phosphoethyl)-thiazole + 2-methyl-4-amino-5-hydroxymethylpyrimidine diphosphate -> diphosphate + thiamin monophosphate in the cytosol. thiamine-phosphate diphosphorylase (EC 2.5.1.3), encoded by PAS_chr3_0843.
- ATP + thiamin monophosphate <-> ADP + thiamine diphosphate in the cytosol. thiamine-phosphate kinase (EC 2.7.4.16), no gene assigned.
- ATP + thiamine diphosphate -> ADP + thiamin triphosphate in the cytosol. thiamine-diphosphate kinase (EC 2.7.4.15), no gene assigned.
- H2O + thiamin monophosphate -> phosphate + thiamine in the cytosol. thiamin phosphatase (EC 3.1.3.-), no gene assigned.
- H2O + thiamine -> h+ + 4-methyl-5-(2-hydroxyethyl)-thiazole + 4-amino-5-hydroxymethyl-2-methylpyrimidine in the cytosol. thiaminase (EC 3.5.99.2), encoded by PAS_chr1-4_0141 or PAS_chr3_0842.
- ATP + 4-methyl-5-(2-hydroxyethyl)-thiazole -> h+ + ADP + 4-methyl-5-(2-phosphoethyl)-thiazole in the cytosol. hydroxyethylthiazole kinase (EC 2.7.1.50), encoded by PAS_chr3_0843.
- ATP + thiamine -> h+ + AMP + thiamine diphosphate in the cytosol. thiamine diphosphokinase (EC 2.7.6.2), encoded by PAS_chr3_0052.
- pyridoxal 5'-phosphate + l-histidine -> 4-amino-2-methyl-5-phosphomethylpyrimidine in the cytosol. Pyrimidine moiety synthesis, no gene assigned.
- H2O + oxygen + d-alanine -> ammonium + pyruvate + Hydrogen peroxide in the cytosol. D-alanine oxidase (EC 1.4.3.3, 1.4.3.19), no gene assigned.
- H2O + oxygen + d-phenylalanine <-> ammonium + Hydrogen peroxide + phenylpyruvate in the cytosol. D-phenylalanine oxidase, no gene assigned.
- 2 H2O + thiamine diphosphate -> 2 phosphate + h+ + thiamine in the extracellular space. thiamin diphosphatase, extracellular (EC 3.1.3.2), encoded by PAS_chr2-1_0103.
- H2O + thiamin monophosphate -> phosphate + thiamine in the extracellular space. thiamin phosphatase, extracellular (EC 3.1.3.1, 3.1.3.2, 3.1.3.100), encoded by PAS_chr2-1_0103.
- h+ + glycine + l-cysteine + o-acetyl-l-homoserine + d-xylulose 5-phosphate -> 3 H2O + CO2 + ammonium + pyruvate + acetate + 4-aminobutanoate + 4-methyl-5-(2-phosphoethyl)-thiazole in the cytosol. thiazole phosphate synthesis (xylulose 5-phosphate), yeast-specific, no gene assigned.
- h+ + alpha-d-ribose 5-phosphate + glycine + l-cysteine + o-acetyl-l-homoserine -> 3 H2O + CO2 + ammonium + pyruvate + acetate + 4-aminobutanoate + 4-methyl-5-(2-phosphoethyl)-thiazole in the cytosol. thiazole phosphate synthesis (ribose 5-phosphate), yeast-specifc, no gene assigned.
- l-cysteine + [enzyme]-cysteine -> l-alanine + [enzyme]-s-sulfanylcysteine in the mitochondria. cysteine synthase (EC 2.8.1.7), encoded by PAS_chr3_0037.